One subsystem of EMBL GEMs Centipeda periodontii DSM 2778, a genome-scale metabolic model of Centipeda periodontii DSM 2778: 71 reactions and 71 genes.
The model file names no subsystems; reactions are grouped by the subsystem or pathway that their identifiers have in BiGG, VMH, KEGG or MetaCyc, so a group may be only a fragment of its pathway.

1. Arabinose-5-phosphate isomerase, EC 5.3.1.13
   D-Ribulose 5-phosphate ⇌ D-Arabinose 5-phosphate  (cytosol)
   Genes: WP_006307604.1

2. N-Acetylneuraminate lyase, EC 4.1.3.3
   N-Acetylneuraminate → N-Acetyl-D-mannosamine + Pyruvate  (cytosol)
   Genes: WP_040394330.1

3. N-acetyl-D-mannosamine kinase, EC 2.7.1.60
   N-Acetyl-D-mannosamine + ATP → N-Acetyl-D-mannosamine 6-phosphate + ADP + H+  (cytosol)

4. N-acetylmannosamine 6-phosphate epimerase, EC 5.1.3.9
   N-Acetyl-D-mannosamine 6-phosphate ⇌ N-Acetyl-D-glucosamine 6-phosphate  (cytosol)
   Genes: WP_006305364.1

5. N-acetylglucosamine-6-phosphate deacetylase, EC 3.5.1.25
   N-Acetyl-D-glucosamine 6-phosphate + H2O → Acetate + D-Glucosamine 6-phosphate  (cytosol)
   Genes: WP_006305365.1

6. Glucosamine-6-phosphate deaminase, EC 3.5.99.6
   D-Glucosamine 6-phosphate + H2O → D-Fructose 6-phosphate + Ammonium  (cytosol)
   Genes: WP_006305366.1

7. D-fructose 6-phosphate phosphatase
   D-Fructose 6-phosphate + H2O → D-Fructose + Phosphate  (cytosol)
   Genes: WP_040395218.1

8. Hexokinase (D-fructose:ATP), EC 2.7.1.4
   ATP + D-Fructose → ADP + D-Fructose 6-phosphate + H+  (cytosol)
   Genes: WP_006305759.1

9. Mannitol-1-phosphate 5-dehydrogenase, EC 1.1.1.17
   D-Mannitol 1-phosphate + NAD+ ⇌ D-Fructose 6-phosphate + H+ + NADH  (cytosol)
   Genes: WP_006306827.1

10. Mannose-6-phosphate isomerase, EC 5.3.1.8
   D-Mannose 6-phosphate ⇌ D-Fructose 6-phosphate  (cytosol)
   Genes: WP_006307222.1

11. Altronate hydrolase, EC 4.2.1.7
   D-Altronate → 2-Dehydro-3-deoxy-D-gluconate + H2O  (cytosol)
   Genes: WP_006305333.1

12. 2-dehydro-3-deoxygluconokinase, EC 2.7.1.45
   2-Dehydro-3-deoxy-D-gluconate + ATP → 2-Dehydro-3-deoxy-D-gluconate 6-phosphate + ADP + H+  (cytosol)
   Genes: WP_006305293.1

13. L-fucose isomerase, EC 5.3.1.3
   D Arabinose ⇌ D-Ribulose  (cytosol)
   Genes: WP_006307476.1

14. 3,5-cyclic-nucleotide phosphodiesterase
   H2O + Cyclic diguanosine monophosphate → H+ + 5-Phosphoguanylyl(3->5)guanosine  (cytosol)
   Genes: WP_006305223.1 or WP_006305917.1 or WP_006306581.1 or WP_006307273.1 or WP_006307274.1 or WP_006307432.1 or WP_040394617.1

15. Beta-fructofuranosidase, EC 3.2.1.26
   H2O + Sucrose 6-phosphate → D-Fructose + D-Glucose 6-phosphate  (cytosol)
   Genes: WP_006306426.1 or WP_006307485.1 or WP_040395061.1

16. Phosphoglucomutase, EC 5.4.2.5
   D-Glucose 1-phosphate ⇌ D-Glucose 6-phosphate  (cytosol)
   Genes: WP_006305752.1 or WP_006306056.1 or WP_006307458.1 or WP_040394495.1

17. Fructose-1-phosphate kinase, EC 2.7.1.56
   ATP + D-Fructose 1-phosphate → ADP + D-Fructose 1,6-bisphosphate + H+  (cytosol)
   Genes: WP_040394168.1

18. Glycerol-3-phosphate dehydrogenase (NADP), EC 1.1.1.94
   Glycerol 3-phosphate + NADP+ ⇌ Dihydroxyacetone phosphate + H+ + NADPH  (cytosol)
   Genes: WP_006306452.1

19. Tagatose-bisphosphate aldolase, EC 4.1.2.40
   D-Tagatose 1,6-biphosphate ⇌ Dihydroxyacetone phosphate + Glyceraldehyde 3-phosphate  (cytosol)

20. Glycerol-3-phosphatase, EC 3.1.3.21
   Glycerol 3-phosphate + H2O → Glycerol + Phosphate  (cytosol)
   Genes: WP_040395218.1

21. L-galactonate oxidoreductase, EC 1.1.1.
   L-Galactonate + NAD+ → H+ + NADH + D-Tagaturonate  (cytosol)
   Genes: WP_006305331.1

22. Tagaturonate reductase, EC 1.1.1.58
   D-Altronate + NAD+ ⇌ H+ + NADH + D-Tagaturonate  (cytosol)
   Genes: WP_006305332.1

23. A-galactosidase (melibiose), EC 3.2.1.22
   H2O + Melibiose → D-Galactose + D-Glucose  (cytosol)
   Genes: WP_006305841.1

24. Galactokinase, EC 2.7.1.6
   ATP + D-Galactose ⇌ ADP + Alpha-D-Galactose 1-phosphate + H+  (cytosol)
   Genes: WP_040394514.1

25. Galactitol-1-phosphate dehydrogenase, EC 1.1.1.251, 1.1.1.
   Galactitol 1-phosphate + NAD+ ⇌ H+ + NADH + D-Tagatose 6-phosphate  (cytosol)
   Genes: WP_006307769.1

26. Phosphofructokinase, EC 2.7.1.56
   ATP + D-Tagatose 6-phosphate → ADP + H+ + D-Tagatose 1,6-biphosphate  (cytosol)
   Genes: WP_006305427.1 or WP_006307737.1

27. Gluconokinase, EC 2.7.1.12
   ATP + D-Gluconate → 6-Phospho-D-gluconate + ADP + H+  (cytosol)
   Genes: WP_040395331.1

28. Hydroxypyruvate reductase (NADH), EC 1.1.1.81
   H+ + Hydroxypyruvate + NADH → (R)-Glycerate + NAD+  (cytosol)
   Genes: WP_006306957.1 or WP_040394261.1

29. Tartronate semialdehyde reductase, EC 1.1.1.60
   2-Hydroxy-3-oxopropanoate + H+ + NADH ⇌ (R)-Glycerate + NAD+  (cytosol)
   Genes: WP_006305496.1

30. Ketoinositol reductase
   Myo-Inositol + NADP+ ⇌ H+ + NADPH + 2-Inosose  (cytosol)
   Genes: WP_006307683.1 or WP_040394572.1

31. B-galactosidase, EC 3.2.1.23
   H2O + Lactose → D-Galactose + D-Glucose  (cytosol)
   Genes: WP_006305826.1

32. Lacaldehyde reductase (S-propane-1,2-diol forming), EC 1.1.1.77
   H+ + L-Lactaldehyde + NADH ⇌ (S)-Propane-1,2-diol + NAD+  (cytosol)
   Genes: WP_040394258.1

33. Malate decarboxylating oxidoreductase (decarboxylating), EC 1.1.1.83
   D-Malate + NAD+ → CO2 + NADH + Pyruvate  (cytosol)
   Genes: WP_006306394.1

34. 2-Oxobutanoate formate lyase, EC 2.3.1.54
   2-Oxobutanoate + CoA → Formate + Propanoyl-CoA  (cytosol)
   Genes: WP_006304916.1 and WP_040394150.1

35. Pyruvate synthase
   2-Oxobutanoate + CoA + Ferredoxin (oxidized form 4:2) ⇌ CO2 + H+ + Propanoyl-CoA + Ferredoxin (reduced form 4:2)  (cytosol)

36. Propanoyl-CoA: succinate CoA-transferase, EC 2.8.3.1
   Propanoyl-CoA + Succinate → Propionate (n-C3:0) + Succinyl-CoA  (cytosol)
   Genes: WP_006304864.1

37. Acetate-CoA ligase (ADP-forming), EC 6.2.1.13
   ATP + CoA + Propionate (n-C3:0) → ADP + Phosphate + Propanoyl-CoA  (cytosol)

38. Methylmalonyl-CoA mutase
   Succinyl-CoA → (S)-Methylmalonyl-CoA  (cytosol)
   Genes: WP_006305002.1

39. Methylmalonyl-CoA decarboxylase, EC 4.1.1.9
   H+ + (S)-Methylmalonyl-CoA → CO2 + Propanoyl-CoA  (cytosol)

40. Methylmalonyl-CoA epimerase, EC 5.1.99.1
   (R)-Methylmalonyl-CoA ⇌ (S)-Methylmalonyl-CoA  (cytosol)
   Genes: WP_006304860.1

41. Methylmalonyl-CoA mutase, EC 5.4.99.2
   Succinyl-CoA → (R)-Methylmalonyl-CoA  (cytosol)
   Genes: WP_006305002.1 or (WP_006304862.1 and WP_006304863.1)

42. Phenylacetate-CoA ligase, EC 6.2.1.30
   ATP + CoA + Phenylacetic acid → AMP + Phenylacetyl-CoA + Diphosphate  (cytosol)
   Genes: WP_006306190.1

43. Phosphoglycolate phosphatase, EC 3.1.3.18
   2-Phosphoglycolate + H2O → Glycolate + Phosphate  (cytosol)
   Genes: WP_006306176.1 or WP_006306536.1

44. Glycolate oxidase
   Glycolate + Menaquinone 8 → Glyoxylate + Menaquinol 8  (cytosol)

45. Phosphomannomutase, EC 5.4.2.8
   D-Mannose 1-phosphate ⇌ D-Mannose 6-phosphate  (cytosol)
   Genes: WP_006307458.1 or WP_040394495.1

46. Mannose 6-phosphate phosphatase
   H2O + D-Mannose 6-phosphate → D-Mannose + Phosphate  (cytosol)
   Genes: WP_040395218.1

47. Hexokinase (D-mannose:ATP), EC 2.7.1.7
   ATP + D-Mannose → ADP + H+ + D-Mannose 6-phosphate  (cytosol)
   Genes: WP_006305759.1

48. Phosphopentomutase, EC 5.4.2, 5.4.2.2, 5.4.2.7
   Alpha-D-Ribose 1-phosphate ⇌ Alpha-D-Ribose 5-phosphate  (cytosol)
   Genes: WP_006306081.1 or WP_040394495.1

49. Ribose 5-phosphate phosphatase
   H2O + Alpha-D-Ribose 5-phosphate → Phosphate + D-Ribose  (cytosol)
   Genes: WP_040395218.1

50. Ribokinase, EC 2.7.1.15
   ATP + D-Ribose → ADP + H+ + Alpha-D-Ribose 5-phosphate  (cytosol)

51. Phosphopentomutase 2 (deoxyribose), EC 5.4.2.7
   2-Deoxy-D-ribose 1-phosphate ⇌ 2-Deoxy-D-ribose 5-phosphate  (cytosol)
   Genes: WP_006306081.1

52. Deoxyribose-phosphate aldolase, EC 4.1.2.4
   2-Deoxy-D-ribose 5-phosphate → Acetaldehyde + Glyceraldehyde 3-phosphate  (cytosol)
   Genes: WP_040394789.1

53. Aldehyde dehydrogenase (acetaldehyde, NAD), EC 1.2.1.5
   Acetaldehyde + H2O + NAD+ → Acetate + 2 H+ + NADH  (cytosol)
   Genes: WP_040394235.1

54. Sucrose hydrolyzing enzyme, EC 3.2.1.48
   H2O + Sucrose → D-Fructose + D-Glucose  (cytosol)
   Genes: WP_006306426.1 or WP_006306795.1 or WP_006307485.1 or WP_040395061.1

55. L(+)-tartrate dehydratase, EC 4.2.1.32
   L-tartrate → H2O + Oxaloacetate  (cytosol)
   Genes: WP_006305670.1 and WP_006305671.1

56. Trehalose-6-phosphate hydrolase, EC 3.2.1.93
   H2O + Alpha,alpha'-Trehalose 6-phosphate → D-Glucose 6-phosphate + D-Glucose  (cytosol)
   Genes: WP_006305231.1

57. UDPglucose 4-epimerase, EC 5.1.3.2
   UDPglucose ⇌ UDPgalactose  (cytosol)
   Genes: WP_006304981.1 or WP_006305830.1 or WP_006307642.1 or WP_006307647.1 or WP_040394464.1

58. Xylose isomerase, EC 5.3.1.5
   D-Xylose ⇌ D-Xylulose  (cytosol)

59. Xylulokinase, EC 2.7.1.17
   ATP + D-Xylulose → ADP + H+ + D-Xylulose 5-phosphate  (cytosol)
   Genes: WP_006304990.1

60. L-ribulose-phosphate 4-epimerase, EC 5.1.3.4
   L-Ribulose 5-phosphate ⇌ D-Xylulose 5-phosphate  (cytosol)
   Genes: WP_006307291.1

61. L-xylulokinase, EC 2.7.1.53
   ATP + L-Xylulose → ADP + H+ + L-Xylulose 5-phosphate  (cytosol)
   Genes: WP_006305764.1

62. L-xylulose 5-phosphate 3-epimerase, EC 5.1.3.22
   L-Xylulose 5-phosphate → L-Ribulose 5-phosphate  (cytosol)
   Genes: WP_006307291.1 or WP_006307293.1

63. Amylomaltase (maltotriose), EC 2.4.1.25
   Maltose + Maltotriose → D-Glucose + Maltotetraose  (cytosol)
   Genes: WP_006307358.1

64. Amylomaltase (maltotetraose), EC 2.4.1.25
   Maltose + Maltotetraose → D-Glucose + Maltopentaose  (cytosol)
   Genes: WP_006307358.1

65. Amylomaltase (maltopentaose), EC 2.4.1.25
   Maltose + Maltopentaose → D-Glucose + Maltohexaose  (cytosol)
   Genes: WP_006307358.1

66. Amylomaltase (maltohexaose), EC 2.4.1.25
   Maltose + Maltohexaose → D-Glucose + Maltoheptaose  (cytosol)
   Genes: WP_006307358.1

67. Maltodextrin glucosidase (maltoheptaose), EC 3.2.1.20
   H2O + Maltoheptaose → D-Glucose + Maltohexaose  (cytosol)
   Genes: WP_006306795.1

68. Maltodextrin glucosidase (maltohexaose), EC 3.2.1.20
   H2O + Maltohexaose → D-Glucose + Maltopentaose  (cytosol)
   Genes: WP_006306795.1

69. Maltodextrin glucosidase (maltopentaose), EC 3.2.1.74
   H2O + Maltopentaose → D-Glucose + Maltotetraose  (cytosol)
   Genes: WP_006306795.1

70. Maltodextrin glucosidase (maltotetraose)
   H2O + Maltotetraose → D-Glucose + Maltotriose  (cytosol)
   Genes: WP_006306795.1

71. Maltodextrin glucosidase (maltotriose), EC 3.2.1.20
   H2O + Maltotriose → D-Glucose + Maltose  (cytosol)
   Genes: WP_006306795.1

Genes: WP_006307604.1, WP_040394330.1, WP_006305365.1, WP_040394235.1, WP_006305333.1, WP_006307358.1, WP_006305364.1, WP_006307476.1, WP_006305223.1, WP_006305917.1, WP_006306581.1, WP_006307273.1, WP_006307274.1, WP_006307432.1, WP_040394617.1, WP_006305293.1, WP_040394789.1, WP_040395218.1, WP_006306426.1, WP_006307485.1, WP_040395061.1, WP_040394168.1, WP_006306452.1, WP_006305366.1, WP_006305331.1, WP_040394514.1, WP_006305841.1, WP_006307769.1, WP_040395331.1, WP_006305759.1, WP_006306957.1, WP_040394261.1, WP_006307683.1, WP_040394572.1, WP_006305826.1, WP_040394258.1, WP_006306827.1, WP_006306394.1, WP_006307222.1, WP_006306795.1, WP_006304860.1, WP_006305002.1, WP_006304862.1, WP_006304863.1, WP_006304916.1, WP_040394150.1, WP_006306190.1, WP_006305427.1, WP_006307737.1, WP_006306176.1, WP_006306536.1, WP_006305752.1, WP_006306056.1, WP_006307458.1, WP_040394495.1, WP_006304864.1, WP_006306081.1, WP_006307291.1, WP_006305332.1, WP_006305670.1, WP_006305671.1, WP_006305231.1, WP_006305496.1, WP_006304981.1, WP_006305830.1, WP_006307642.1, WP_006307647.1, WP_040394464.1, WP_006307293.1, WP_006304990.1, WP_006305764.1

Subsystem: Alternate Carbon Metabolism